Methionine metabolism in Acinetobacter baumannii strain 470.1375
Subsystem of iCN718 strain model 470.1375, a genome-scale metabolic model of Acinetobacter baumannii strain 470.1375. It holds 11 reactions and 11 genes.

reaction | equation | compartment | EC | gene rule | PMID
Cystathionine b-lyase | L-Cystathionine + H2O -> L-Homocysteine + Ammonium + Pyruvate | cytosol | 4.4.1.8 | ABAYE0405 | -
Methionine synthase | 5-Methyltetrahydrofolate + L-Homocysteine <-> H+ + L-Methionine + 5,6,7,8-Tetrahydrofolate | cytosol | 2.1.1.13 | ABAYE2822 | -
Methionyl-tRNA synthetase | ATP C10H12N5O13P3 + L-Methionine + TRNA(Met) -> AMP C10H12N5O7P + L-Methionyl-tRNA (Met) + Diphosphate | cytosol | 6.1.1.10 | metG | -
Methionyl-tRNA formyltransferase | 10-Formyltetrahydrofolate + L-Methionyl-tRNA (Met) -> N-Formylmethionyl-tRNA + H+ + 5,6,7,8-Tetrahydrofolate | cytosol | 2.1.2.9 | ABAYE0022 | -
Methionine adenosyltransferase | ATP C10H12N5O13P3 + H2O + L-Methionine -> S-Adenosyl-L-methionine + Phosphate + Diphosphate | cytosol | 2.5.1.6 | ABAYE2118 | -
MS_1 | H+ + L-Homocysteine + 5 Methyltetrahydropteroyltri L glutamate C25H36N8O12 <-> Tetrahydropteroyltri L glutamate C24H34N8O12 + L-Methionine | cytosol | - | glyA | -
O succinylhomoserine lyase  H2S | Hydrogen sulfide + O-Succinyl-L-homoserine <-> L-Homocysteine + Succinate | cytosol | 2.5.1.-, 2.5.1.48 | ABAYE1970 | -
O-aceytlhomoserine thiol lyase | O Acetyl L homoserine C6H11NO4 + Hydrogen sulfide <-> Acetate + L-Homocysteine | cytosol | - | ABAYE0264 | -
HCYSS2 | O Acetyl L homoserine C6H11NO4 + Reduced thioredoxin + Thiosulfate <-> Acetate + H+ + L-Homocysteine + Sulfite + Oxidized thioredoxin | cytosol | - | ABAYE0264 | -
S-adenosylhomocysteine nucleosidase | S-Adenosyl-L-homocysteine + H2O <-> Adenine + S-Ribosyl-L-homocysteine | cytosol | 3.2.2.9 | ABAYE3028 or ABAYE3846 | -
Homoserine O trans acetylase | Acetyl-CoA + L-Homoserine <-> O Acetyl L homoserine C6H11NO4 + CoA | cytosol | 2.3.1.31 | ABAYE3293 | -